# Triacylglycerol Metabolism TG(16:0/18:0/20:0) (SMP0006984, PW007842)

Organism: Saccharomyces cerevisiae
Category: Metabolite Pathway / Metabolic

## Description
A triglyceride (TG, triacylglycerol, TAG, or triacylglyceride) is an ester derived from glycerol and three fatty acids. The biosynthesis of triacylglycerol is localized to the endoplasmic reticulum membrane and starts with glycerol 3-phosphate reacting with acyl-CoA through a glycerol-3-phosphate O-acyltransferase resulting in the release of lysophosphatidic acid (LPA). This, in turn, reacts with an acyl-CoA through a lipase complex resulting in the release of CoA and phosphatidic acid. Phosphatidic acid reacts with water through a phosphatidic acid phosphohydrolase 1 resulting in the release of a phosphate and a diacylglycerol. This reaction can be reversed through a CTP-dependent diacylglycerol kinase. The diacylglycerol reacts in the endoplasmic reticulum with an acyl-CoA through a diacylglycerol O-acyltransferase resulting in the release of coenzyme A and a triacylglycerol. Triacylglycerol metabolism begins with a reaction with water through lipase resulting in the release of a fatty acid, hydrogen ion, and a diacylglycerol. Diacylglycerol then reacts with a lipase 3 resulting in the release of a fatty acid and a monoacylglycerol. Monoacylglycerol reacts with monoglyceride lipase resulting in the release of a fatty acid in glycerol.

## Reactions
1. long-chain fatty acyl-CoA + Glycerol 3-phosphate => Coenzyme A + LPA(16:0/0:0); catalyst: Glycerol-3-phosphate O-acyltransferase (GPT2, SCT1); EC 2.3.1.15,2.3.1.42
2. long-chain fatty acyl-CoA + LPA(16:0/0:0) => Coenzyme A + PA(16:0/18:0); catalyst: oleoyl-CoA: lysophosphatidate acyltransferase (LOA1, ALE1, TGL4, SLC1, TGL5); EC 2.3.1.23,2.3.1.51
3. Water + PA(16:0/18:0) => DG(16:0/20:0/0:0) + Phosphate; catalyst: Phosphatidic acid phosphohydrolase 1 (PAH1); EC 3.1.3.4
4. DG(16:0/20:0/0:0) + long-chain fatty acyl-CoA => Coenzyme A + TG(16:0/18:0/20:0); catalyst: Diacylglycerol O-acyltransferase 1 (DGA1); EC 2.3.1.20,2.3.1.22
5. Water + TG(16:0/18:0/20:0) => DG(16:0/20:0/0:0) + Hydrogen Ion + Fatty Acid; catalyst: triacylglycerol lipase complex (TGL3, TGL4, TGL5, TGL1, TGL2); EC 3.1.1.13
6. Water + DG(16:0/20:0/0:0) => Palmitic acid + Hydrogen Ion + MG(18:0/0:0/0:0); catalyst: Lipase 3 (TGL3); EC 3.1.1.3
7. Water + MG(18:0/0:0/0:0) => Glycerol + Palmitic acid + Hydrogen Ion; catalyst: Monoglyceride lipase (YJU3); EC 3.1.1.23
8. DG(16:0/20:0/0:0) + MG(18:0/0:0/0:0) => TG(16:0/18:0/20:0)
9. DG(16:0/20:0/0:0) + Cytidine triphosphate => CDP + PA(16:0/18:0) + Hydrogen Ion; catalyst: CTP-dependent diacylglycerol kinase 1 (DGK1); EC 2.7.1.174
10. long-chain fatty acyl-CoA + Glycerol 3-phosphate => Coenzyme A + LPA(16:0/0:0); catalyst: glycerol-3-phosphate O-acyltransferase / dihydroxyacetone phosphate acyltransferase (GPT2); EC 2.3.1.15,2.3.1.42

## Proteins
Lipase 3 (TGL3, P40308); Lipase 2 (TGL2, P54857); Lipase 5 (TGL5, Q12043); Lipase 4 (TGL4, P36165); Diacylglycerol O-acyltransferase 1 (DGA1, Q08650); Sterol esterase TGL1 (TGL1, P34163); Monoglyceride lipase (YJU3, P28321); Glycerol-3-phosphate O-acyltransferase 2 (GPT2, P36148); Glycerol-3-phosphate O-acyltransferase 1 (SCT1, P32784); acyl-CoA:lyso-phospholipid acyltransferase (ALE1, Q08548); Probable 1-acyl-sn-glycerol-3-phosphate acyltransferase (SLC1, P33333); Lysophosphatidic acid:oleoyl-CoA acyltransferase 1 (LOA1, Q06508); glycerol-3-phosphate O-acyltransferase / dihydroxyacetone phosphate acyltransferase (GPT2, P36148); CTP-dependent diacylglycerol kinase 1 (DGK1, Q12382); Phosphatidic acid phosphohydrolase 1 (PAH1, P32567)

## Metabolites
CDP; Coenzyme A; Cytidine triphosphate; DG(16:0/20:0/0:0); Fatty Acid; Glycerol; Glycerol 3-phosphate; Hydrogen Ion; LPA(16:0/0:0); MG(18:0/0:0/0:0); PA(16:0/18:0); Palmitic acid; Phosphate; TG(16:0/18:0/20:0); Water; long-chain fatty acyl-CoA

## References
PMID 10515935, PMID 16916618, PMID 16267052, PMID 22345606, PMID 11544256, PMID 8196765, PMID 24374639, PMID 7608137, PMID 1332308, PMID 9169874, PMID 8972579, PMID 8203164, PMID 8408076, PMID 9169867